Reactions with no subsystem in Homo sapiens (part 29 of 29)
Subsystem of Human (HanhanXioyoge/ECOMAP), a genome-scale metabolic model of Homo sapiens. It holds 5741 reactions and 1890 genes.

- 2 H2O + rosuvastatin-5S-lactone -> 2 H+ + rosuvastatin in the cytosol. conversion of lactone to open acid form of rosuvastatin (EC 3.1.1.81), encoded by PON3.
- fluvastatin -> threo-isomer of fluvastain in the cytosol. threo isomer formation of fluvastatin, no gene assigned.
- H+ + NADPH + O2 + Torasemide -> H2O + NADP+ + Torasemide-M1 in the endoplasmic reticulum. tolyl methylhydroxylation of torasemide in hepatocytes (EC 1.14.13.-), encoded by CYP2C9.
- O2 + Torasemide-M1 -> H+ + H2O + Torasemide-M5 in the endoplasmic reticulum. oxidation of torasemide-M1 to M5 in hepatocytes (EC 1.14.13.-), encoded by CYP2C9.
- H+ + NADPH + O2 + Torasemide -> H2O + NADP+ + Torasemide-M3 in the endoplasmic reticulum. hydroxylation of torasemide to torasemide-M3 in hepatocytes, no gene assigned.
- 2 H+ + 2 NADPH + 2 O2 + pravastatin -> H2O2 + 2 NADP+ + triol metabolite of pravastatin in the endoplasmic reticulum. formation of triol metabolite of pravastatin in hepatocytes (EC 1.14.13.-), encoded by CYP3A4.
- H+ + NADPH + O2 + triol metabolite of pravastatin -> 2 H2O + NADP+ + 3-keto-5,6,-dihydroxy-pravastatin in the endoplasmic reticulum. oxidation of triol metabolite to 3-keto-5,6,-dihydroxy-pravastatin in hepatocytes (EC 1.14.13.-), encoded by CYP3A4.
- ATP + CoA + 3'-S-hydroxy-pravastatin -> AMP + PPi + 3'-S-hydroxy-pravastatin-CoA in the cytosol. 3HPVSCOAhc, no gene assigned.
- H2O + 3'-S-hydroxy-pravastatin-tetranor-CoA -> CoA + H+ + 3'-S-hydroxy-pravastatin-tetranor in the cytosol. 3HPVSTEThc, no gene assigned.
- acetaminophen-glutathione-conjugate -> glutamate + cysteine-conjugate-acetaminophen + glycine in the endoplasmic reticulum. ACMPGLUTTRsc, no gene assigned.
- ATP + CoA + fluvastatin -> AMP + PPi + fluvastatin-CoA form in the cytosol. FVSCOAhc, no gene assigned.
- UDP-glucuronate + Midazolam -> UDP + Midazolam-glucuronide in the endoplasmic reticulum. MDZGLChr, no gene assigned.
- H+ + NADPH + O2 + acetaminophen/paracetamol -> 2 H2O + NADP+ + NAPQI in the endoplasmic reticulum. NAPQIhr, no gene assigned.
- 5 H+ + 6 NADPH + O2 + SAM + NAPQI + PAPS -> 5 H2O + 6 NADP+ + SAH + thiomethyl-conjugate-acetaminophen + PAP in the endoplasmic reticulum. TMACMPhr, no gene assigned.
- UDP-glucuronate + thiomethyl-conjugate-acetaminophen -> H+ + UDP + glucuronide-thiomethyl-acetaminophen conjugate in the endoplasmic reticulum. glucuronidation of thiomethyl-acetaminophen conjugate in hepatocytes, no gene assigned.
- H+ + NADPH + O2 + thiomethyl-conjugate-acetaminophen -> H2O + NADP+ + thiomethyl-sulphoxide-conjugate-acetaminophen in the endoplasmic reticulum. formation of thiomethyl-sulphoxide-conjugate of acetaminophen in hepatocytes, no gene assigned.
- UDP-glucuronate + thiomethyl-sulphoxide-conjugate-acetaminophen -> H+ + UDP + thiomethyl-sulphoxide-acetaminophen-glucuronide in the endoplasmic reticulum. glucuronidation of thiomethyl-sulphoxide-conjugate of acetaminophen in hepatocytes, no gene assigned.
- 2 H+ + 2 NADPH + acyl-CoA pool -> CoA + 2 NADP+ + Hydroxy Alkyl Chain in the peroxisome. fatty acyl-CoA reduction, encoded by FAR2 or FAR1.
- acylglycerone-phosphate + Hydroxy Alkyl Chain -> alkyl-glycerone-3-phosphate + H+ + fatty acid pool in the peroxisome. 1-Acyl-glycerone-3-phosphate:long-chain-alcohol O-3-phospho-2-oxopropanyltransferase (EC 2.5.1.26), encoded by AGPS.
- cis-aconitate + H+ -> CO2 + itaconate in the mitochondria. MAR13087 (EC 4.1.1.6), encoded by ACOD1.
- H2O + NAD+ + 2(S)-pristanal -> 2 H+ + NADH + pristanic acid in the cytosol. MAR20052, encoded by ALDH3A2.
- 2 H2O2 -> 2 H2O + O2 in the peroxisome. MAR20066 (EC 1.11.1.6, 1.11.1.21), encoded by CAT.
- glucose-6-phosphate + H2O -> glucose + Pi in the endoplasmic reticulum. D-Glucose-6-phosphate phosphohydrolase (EC 3.1.3.9), encoded by G6PC1 or G6PC3 or G6PC2.
- glucose-6-phosphate + NADP+ -> glucono-1,5-lactone-6-phosphate + H+ + NADPH in the endoplasmic reticulum. D-glucose-6-phosphate:NADP+ 1-oxidoreductase (EC 1.1.1.49), encoded by G6PD.
- glucono-1,5-lactone-6-phosphate + H2O -> 6-phospho-D-gluconate + H+ in the endoplasmic reticulum. 6-Phospho-D-glucono-1,5-lactone lactonohydrolase (EC 3.1.1.31), encoded by H6PD.
- 6-phospho-D-gluconate + NADP+ -> CO2 + NADPH + ribulose-5-phosphate in the endoplasmic reticulum. 6-phospho-D-gluconate:NADP+ 2-oxidoreductase (decarboxylating) (EC 1.1.1.44), encoded by PGD.
- glucono-1,5-lactone-6-phosphate + H+ + NADH <-> glucose-6-phosphate + NAD+ in the endoplasmic reticulum. D-glucose-6-phosphate:NAD+ 1-oxidoreductase (EC 3.1.1.31), encoded by H6PD or PGLS.
- glucose-6-phosphate + H2O -> glucose + Pi in the endoplasmic reticulum. MAR20020 (EC 3.1.3.9, 3.1.3.58), encoded by G6PC1 or G6PC3.
- H2O + NAD+ + phenylacetaldehyde -> 2 H+ + NADH + phenylacetate in the mitochondria. Phenylacetaldehyde:NAD+ oxidoreductase (EC 1.2.1.5, 1.2.1.39), encoded by ALDH3B1 or ALDH3A1 or ALDH3B2 or ALDH1A3.
- 2 H+ + NADPH + phenylacetate <-> H2O + NADP+ + phenylacetaldehyde in the mitochondria. Aldehyde:NADP+ oxidoreductase (EC 1.2.1.5), encoded by ALDH3B1 or ALDH3A1 or ALDH3B2 or ALDH1A3.
- ATP + CoA + phenylacetate -> AMP + PPi + phenylacetyl-CoA in the mitochondria. Phenylacetate Coenzyme A Ligase, Mitochondrial, no gene assigned.
- AMP + linolenoyl-CoA + PPi <-> ATP + CoA + linolenate in the cytosol. MAR00349 (EC 6.2.1.3), encoded by ACSL4 or ACSBG1 or ACSL3 or ACSBG2 or SLC27A2 or ACSL1 or ACSL6 or ACSL5.
- (6Z,9Z,12Z,15Z)-octadecatetraenoyl-CoA + AMP + PPi <-> ATP + CoA + stearidonic acid in the cytosol. MAR00353 (EC 6.2.1.3), encoded by ACSL4 or ACSBG1 or ACSL3 or ACSBG2 or SLC27A2 or ACSL1 or ACSL6 or ACSL5.
- ATP + CoA + oleate -> AMP + oleoyl-CoA + PPi in the endoplasmic reticulum. MAR02959 (EC 6.2.1.3), encoded by ACSL4 or ACSBG1 or ACSL3 or ACSBG2 or SLC27A2 or ACSL1 or ACSL6 or ACSL5.
- 12,13-epoxy-9-alkoxy-(10E)-octadecenoate + H2O -> 9,10-12,13-diepoxy-octadecanoate + hydroxide in the cytosol. MAR02449, no gene assigned.
- 9,10-12,13-diepoxy-octadecanoate + O2 -> 1-hydroperoxy-8-carboxyoctyl-3,4-epoxynon-(2E)-enyl-ether in the cytosol. MAR02450, no gene assigned.
- 9,10-12,13-diepoxy-octadecanoate -> 12,13-epoxy-9-alkoxy-(10E)-octadecenoate + H+ in the cytosol. MAR03830 (EC 4.2.1.17), no gene assigned.
- H+ + linolenoyl-CoA + NADPH + O2 -> (6Z,9Z,12Z,15Z)-octadecatetraenoyl-CoA + 2 H2O + NADP+ in the cytosol. MAR02472 (EC 1.14.19.-), encoded by FADS2 or FADS1 or FADS3.
- (6Z,9Z,12Z,15Z)-octadecatetraenoyl-CoA + H2O -> CoA + H+ + stearidonic acid in the cytosol. MAR00354 (EC 3.1.2.2), encoded by ACOT7 or ACOT2 or BAAT or ACOT4 or ACOT1 or ACOT6.
- H2O + tridecanoyl-CoA -> CoA + H+ + tridecylic acid in the cytosol. MAR00193 (EC 3.1.2.2), encoded by ACOT7 or ACOT2 or BAAT or ACOT4 or ACOT1 or ACOT6.
- H2O + pentadecanoyl-CoA -> CoA + H+ + pentadecylic acid in the cytosol. MAR00214 (EC 3.1.2.2), encoded by ACOT7 or ACOT2 or BAAT or ACOT4 or ACOT1 or ACOT6.
- H2O + linolenoyl-CoA -> CoA + H+ + linolenate in the cytosol. MAR00350 (EC 3.1.2.2), encoded by ACOT7 or ACOT2 or BAAT or ACOT4 or ACOT1 or ACOT6.
- AMP + phytanoyl-CoA + PPi <-> ATP + CoA + phytanic acid in the peroxisome. Phytanate:CoA ligase (AMP-forming) (EC 6.2.1.24), encoded by SLC27A2.
- ATP + CoA + phytanic acid <-> AMP + PPi + 3(S)-Phytanoyl Coenzyme A in the peroxisome. Phytanate- Coenzyme A Ligase (EC 6.2.1.24), encoded by SLC27A2.
- cholesterol-ester-tridec + H2O -> cholesterol + H+ + tridecylic acid in the lysosome. Steryl-ester acylhydrolase (EC 3.1.1.13), encoded by LIPA or CEL.
- cholesterol-ester-penta + H2O -> cholesterol + H+ + pentadecylic acid in the lysosome. Steryl-ester acylhydrolase (EC 3.1.1.13), encoded by LIPA or CEL.
- cholesterol-ester-palm + H2O -> cholesterol + H+ + palmitate in the lysosome. Steryl-ester acylhydrolase (EC 3.1.1.13), encoded by LIPA or CEL.
- cholesterol-ester-palmn + H2O -> cholesterol + H+ + palmitolate in the lysosome. Steryl-ester acylhydrolase (EC 3.1.1.13), encoded by LIPA or CEL.
- cholesterol-ester-stea + H2O -> cholesterol + H+ + stearate in the lysosome. Steryl-ester acylhydrolase (EC 3.1.1.13), encoded by LIPA or CEL.
- cholesterol-ester-ol + H2O -> cholesterol + H+ + oleate in the lysosome. Steryl-ester acylhydrolase (EC 3.1.1.13), encoded by LIPA or CEL.
- cholesterol-ester-nanode + H2O -> cholesterol + H+ + nonadecylic acid in the lysosome. Steryl-ester acylhydrolase (EC 3.1.1.13), encoded by LIPA or CEL.
- cholesterol-ester-trico + H2O -> cholesterol + H+ + tricosanoic acid in the lysosome. Steryl-ester acylhydrolase (EC 3.1.1.13), encoded by LIPA or CEL.
- cholesterol-ester-tetraco + H2O -> cholesterol + H+ + lignocerate in the lysosome. Steryl-ester acylhydrolase (EC 3.1.1.13), encoded by LIPA or CEL.
- ceramide pool + PC-LD pool -> SM pool + 1,2-diacylglycerol-LD-PC pool in the Golgi apparatus. ceramide:phosphatidylcholine cholinephosphotransferase (EC 2.7.8.27), encoded by SGMS2 or SGMS1.
- H2O + SM pool -> ceramide pool + H+ + phosphocholine in the Golgi apparatus. Sphingomyelin cholinephosphohydrolase (EC 3.1.4.12), encoded by SMPD3.
- ceramide pool + UDP-galactose -> D-galactosyl-N-acylsphingosine + H+ + UDP in the Golgi apparatus. UDP-alpha-D-galactose:N-acylsphingosine D-galactosyltransferase (EC 2.4.1.45), encoded by UGT8.
- D-galactosyl-N-acylsphingosine + PAPS -> H+ + PAP + sulfatide galactocerebroside in the Golgi apparatus. MAR08206 (EC 2.8.2.11), encoded by GAL3ST1.
- D-galactosyl-N-acylsphingosine + UDP-galactose -> digalactosylceramide + H+ + UDP in the Golgi apparatus. MAR00925 (EC 2.4.1.-), encoded by GLT8D1 or B4GALT7 or PIGV or PIGB or POMGNT1 or B4GALT1 or UGGT2 or GALNT7 or B4GALT2 or A4GNT or B4GALT6 or PIGZ or GLT8D2 or B4GALT4 or GCNT7 or STT3A or UGGT1 or B4GALNT3 or PIGM or OGT or GBGT1 or B3GNT7 or B4GALT5 or B4GALT3 or B3GALT2 or B3GALNT2 or STT3B or B4GALNT2 or MGAT5B or B3GNT2 or B3GALT1 or FUT9 or POFUT3 or QTGAL or B3GNT4 or B3GNT5 or B3GNT8 or B3GNT3 or FUT7 or B4GALNT4 or B3GALT5 or B3GLCT or FUT4 or POFUT4 or B3GNT6 or GLT6D1 or B3GNT9 or ALG1L2.
- digalactosylceramide + PAPS -> digalactosylceramidesulfate + H+ + PAP in the Golgi apparatus. 3'-Phosphoadenylylsulfate:digalactosylceramide 3'-sulfotransferase (EC 2.8.2.11), encoded by GAL3ST1.
- DHAP + H2O <-> glycerone + Pi in the extracellular. Glycerone phosphate phosphohydrolase (EC 3.1.3.1), encoded by ALPL or ALPP or ALPG or ALPI.
- ATP + glycerone -> ADP + DHAP + H+ in the extracellular. ATP:glycerone phosphotransferase (EC 2.7.1.29), encoded by TKFC.
- CDP-diacylglycerol-LD-PI pool + inositol -> CMP + H+ + PI pool in the endoplasmic reticulum. CDP-diacylglycerol:myo-inositol 3-phosphatidyltransferase (EC 2.7.8.11), encoded by CDIPT.
- PI pool + UDP-N-acetylglucosamine -> H+ + N-acetyl-D-glucosaminylphosphatidylinositol + UDP in the endoplasmic reticulum. MAR07185 (EC 2.4.1.198), encoded by (PIGQ and PIGH and PIGC and PIGA) or HERC3 or PYURF or PIGP or PIGY.
- H2O + N-acetyl-D-glucosaminylphosphatidylinositol -> 6-(alpha-D-glucosaminyl)-1-phosphatidyl-1D-myo-inositol + acetate in the endoplasmic reticulum. MAR07186 (EC 3.5.1.89), encoded by PIGL.
- ATP + PI pool -> 1-phosphatidyl-1D-myo-inositol-5-phosphate + ADP + H+ in the endoplasmic reticulum. MAR06581 (EC 2.7.1.68), encoded by PIP5K1B or PIP5K1A or PIP5KL1 or PIP5K1C.
- 1-phosphatidyl-1D-myo-inositol-5-phosphate + H2O -> PI pool + Pi in the endoplasmic reticulum. MAR06585 (EC 3.1.3.67), encoded by TPTE2 or PTEN.
- ATP + PI pool -> 1-phosphatidyl-1D-myo-inositol-3-phosphate + ADP + H+ in the endoplasmic reticulum. ATP:1-phosphatidyl-1D-myo-inositol 3-phosphotransferase (EC 2.7.1.154), encoded by (PIK3C2A and PIK3C2B) or PIK3C2G.
- 1-phosphatidyl-1D-myo-inositol-3-phosphate + ATP -> ADP + H+ + phosphatidylinositol-3,5-bisphosphate in the endoplasmic reticulum. 1-Phosphatidylinositol-4-Phosphate 5-Kinase (EC 2.7.1.68), encoded by PIP4K2A or PIP4K2C or PIP4K2B.
- ATP + phosphatidylinositol-3,5-bisphosphate -> ADP + H+ + phosphatidylinositol-3,4,5-trisphosphate in the endoplasmic reticulum. 1-Phosphatidylinositol-4-Phosphate 5-Kinase (EC 2.7.1.68), encoded by PIP4K2A or PIP4K2C or PIP4K2B.
- H2O + phosphatidylinositol-3,4,5-trisphosphate <-> phosphatidylinositol-3,5-bisphosphate + Pi in the endoplasmic reticulum. Phosphatidylinositol-3,4,5-Trisphosphate 3-Phosphatase (EC 3.1.3.67), encoded by TPTE2.
- H2O + PI pool -> H+ + inositol + phosphatidate-LD-PI pool in the endoplasmic reticulum. Phospholipase D (EC 3.1.4.4), encoded by PLD1.
- 1-phosphatidyl-1D-myo-inositol-5-phosphate + ATP -> ADP + H+ + phosphatidylinositol-3,5-bisphosphate in the endoplasmic reticulum. MAR08825 (EC 2.7.1.154), encoded by (PIK3C2A and PIK3C2B) or PIK3C2G.
- ATP + PI pool -> 1-phosphatidyl-1D-myo-inositol-5-phosphate + ADP + H+ in the Golgi apparatus. MAR06580 (EC 2.7.1.68), encoded by PIP5K1B or PIP5K1A or PIP5KL1 or PIP5K1C.
- 1-phosphatidyl-1D-myo-inositol-5-phosphate + H2O -> PI pool + Pi in the Golgi apparatus. MAR06584 (EC 3.1.3.67), encoded by TPTE2 or PTEN.
- 1D-myo-inositol-1,3,4,5-tetrakisphosphate + ATP -> 1D-myo-inositol-1,3,4,5,6-pentakisphosphate + ADP + H+ in the nucleus. MAR08799 (EC 2.7.1.151), encoded by IPMK.
- 1D-myo-inositol-1,4,5,6-tetrakisphosphate + ATP -> 1D-myo-inositol-1,3,4,5,6-pentakisphosphate + ADP + H+ in the nucleus. ATP:1D-myo-inositol-1,4,5,6-tetrakisphosphate 3-phosphotransferase (EC 2.7.1.151), encoded by IPMK.
- ATP + D-myo-inositol-1,4,5-trisphosphate -> 1D-myo-inositol-1,4,5,6-tetrakisphosphate + ADP + H+ in the nucleus. ATP:1D-myo-inositol-1,4,5-trisphosphate 6-phosphotransferase (EC 2.7.1.151), encoded by IPMK.
- ATP + D-myo-inositol-1,4,5-trisphosphate -> 1D-myo-inositol-1,3,4,5-tetrakisphosphate + ADP + H+ in the nucleus. ATP:1D-myo-inositol-1,4,5-trisphosphate 3-phosphotransferase (EC 2.7.1.151), encoded by IPMK.
- H2O + phosphatidylinositol-3,4,5-trisphosphate -> phosphatidylinositol-4,5-bisphosphate + Pi in the nucleus. Phosphatidylinositol-3,4,5-trisphosphate 3-phosphohydrolase (EC 3.1.3.67), encoded by PTEN.
- ATP + phosphatidylinositol-4,5-bisphosphate -> ADP + H+ + phosphatidylinositol-3,4,5-trisphosphate in the nucleus. ATP:1-phosphatidyl-1D-myo-inositol-4,5-bisphosphate 3-phosphotransferase, encoded by PIK3CB or PIK3CG or PIK3CA or PIK3CD.
- H2O + phosphatidylinositol-3,4,5-trisphosphate -> 1-phosphatidyl-1D-myo-inositol-3,4-bisphosphate + Pi in the nucleus. 1-phosphatidyl-1D-myo-inositol-3,4,5-trisphosphate 5-phosphohydrolase, encoded by INPPL1 or INPP5D.
- 1-phosphatidyl-1D-myo-inositol-3,4-bisphosphate + H2O -> 1-phosphatidyl-1D-myo-inositol-4-phosphate + Pi in the nucleus. 1-Phosphatidyl-1D-myo-inositol 3,4-bisphosphate 3-phosphohydrolase, encoded by MTM1.
- 1-phosphatidyl-1D-myo-inositol-4-phosphate + ATP -> 1-phosphatidyl-1D-myo-inositol-3,4-bisphosphate + ADP + H+ in the nucleus. ATP:1-phosphatidyl-1D-myo-inositol-4-phosphate 3-phosphotransferase, encoded by (PIK3C2A and PIK3C2B) or PIK3C2G.
- 1-phosphatidyl-1D-myo-inositol-3,4-bisphosphate + H2O -> 1-phosphatidyl-1D-myo-inositol-3-phosphate + Pi in the nucleus. 1-phosphatidyl-1D-myo-inositol-3,4-bisphosphate 4-phosphohydrolase, encoded by INPP4A or INPP4B.
- 1-phosphatidyl-1D-myo-inositol-3-phosphate + H2O -> PI pool + Pi in the nucleus. 1-Phosphatidyl-1D-myo-inositol 3-phosphate 3-phosphohydrolase, encoded by MTM1.
- ATP + PI pool -> 1-phosphatidyl-1D-myo-inositol-3-phosphate + ADP + H+ in the nucleus. ATP:1-phosphatidyl-1D-myo-inositol 3-phosphotransferase, encoded by PIK3C3.
- 1-phosphatidyl-1D-myo-inositol-3-phosphate + ATP -> 1-phosphatidyl-1D-myo-inositol-3,4-bisphosphate + ADP + H+ in the nucleus. MAR08814, encoded by PIP5K1B or PIP5K1A or PIP5KL1 or PIP5K1C.
- 1-phosphatidyl-1D-myo-inositol-3,4-bisphosphate + ATP -> ADP + H+ + phosphatidylinositol-3,4,5-trisphosphate in the nucleus. MAR08811, encoded by PIP5K1B or PIP5K1A or PIP5KL1 or PIP5K1C.
- ATP + PI pool -> 1-phosphatidyl-1D-myo-inositol-4-phosphate + ADP + H+ in the nucleus. ATP:1-Phosphatidyl-1D-myo-inositol 4-phosphotransferase, encoded by PI4K2B or PI4KB or PI4K2A or PI4KA.
- 1-phosphatidyl-1D-myo-inositol-4-phosphate + H2O -> PI pool + Pi in the nucleus. ATP:1-Phosphatidyl-1D-myo-inositol 4-phosphotransferase, no gene assigned.
- ATP + PI pool -> 1-phosphatidyl-1D-myo-inositol-5-phosphate + ADP + H+ in the nucleus. MAR08831, encoded by PIP5K1B or PIP5K1A or PIP5KL1 or PIP5K1C.
- 1-phosphatidyl-1D-myo-inositol-5-phosphate + ATP -> ADP + H+ + phosphatidylinositol-4,5-bisphosphate in the nucleus. ATP:1-phosphatidyl-1D-myo-inositol-5-phosphate 4-phosphotransferase, encoded by PIP4K2A or PIP4K2C or PIP4K2B.
- H2O + phosphatidylinositol-4,5-bisphosphate -> 1-phosphatidyl-1D-myo-inositol-4-phosphate + Pi in the nucleus. Phosphatidyl-myo-inositol-4,5-bisphosphate 4-phosphohydrolase, encoded by SYNJ2 or OCRL or INPP5E or SYNJ1 or INPP5B.
- 1-phosphatidyl-1D-myo-inositol-4-phosphate + ATP -> ADP + H+ + phosphatidylinositol-4,5-bisphosphate in the nucleus. ATP:1-phosphatidyl-1D-myo-inositol-4-phosphate 5-phosphotransferase, encoded by PIP5K1B or PIP5K1A or PIP5KL1 or PIP5K1C.
- H2O + phosphatidylinositol-4,5-bisphosphate -> D-myo-inositol-1,4,5-trisphosphate + H+ + 1,2-diacylglycerol-LD-PI pool in the nucleus. 1-Phosphatidyl-1D-myo-inositol-4,5-bisphosphate inositoltrisphosphohydrolase (EC 3.1.4.11), encoded by PLCB4 or PLCD4 or PLCG1 or PLCB2 or PLCE1 or PLCZ1 or PLCB3 or PLCD3 or PLCB1 or PLCD1 or PLCG2.
- H2O + phosphatidylinositol-4,5-bisphosphate <-> 1-phosphatidyl-1D-myo-inositol-5-phosphate + Pi in the nucleus. Phosphatidylinositol-3,4-Bisphosphate 4-Phosphatase (EC 3.1.3.66), no gene assigned.
- 1-phosphatidyl-1D-myo-inositol-5-phosphate + H2O -> PI pool + Pi in the nucleus. Phosphatidylinositol-3,4,5-Trisphosphate 3-Phosphatase (EC 3.1.3.67), no gene assigned.
- H2O + PI pool -> H+ + inositol-1-phosphate + 1,2-diacylglycerol-LD-PI pool in the nucleus. MAR08833 (EC 3.1.4.11), encoded by PLCB1.
- 1-phosphatidyl-1D-myo-inositol-4-phosphate + H2O -> 1D-myo-inositol-1,4-bisphosphate + H+ + 1,2-diacylglycerol-LD-PI pool in the nucleus. MAR08823 (EC 3.1.4.11), encoded by PLCB1.
- 4 Fe2+ + 4 H+ + O2 -> 4 Fe3+ + 2 H2O in the extracellular. Fe(II):oxygen oxidoreductase (EC 1.16.3.1), encoded by CP or HPS3 or FXN or FTH1 or FTMT.
- ascorbate + 2 Fe3+ -> dehydroascorbic acid + 2 Fe2+ + 2 H+ in the extracellular. MAR06395 (EC 1.-.-.-), encoded by CYBRD1.
- ATP + thiamin -> AMP + H+ + thiamin-PP in the cytosol. ATP:thiamine diphosphotransferase (EC 2.7.6.2), encoded by TPK1.
- ATP + thiamin-PP -> ADP + thiamin-PPP in the cytosol. ATP:thiamine-diphosphate phosphotransferase (EC 2.7.6.2), encoded by TPK1.
- H2O + thiamin-PPP -> H+ + Pi + thiamin-PP in the cytosol. Thiamin-triphosphate phosphohydrolase (EC 3.6.1.28), encoded by THTPA.
- H2O + thiamin-PP -> H+ + Pi + thiamin-P in the cytosol. Thiamin diphosphate phosphohydrolase (EC 3.6.1.15), encoded by NTPCR.
- H2O + thiamin-P -> Pi + thiamin in the cytosol. thiamin monophosphate phosphohydrolase, no gene assigned.
- ATP + pyridoxamine -> ADP + H+ + pyridoxamine-phosphate in the cytosol. ATP:pyridoxal 5'-phosphotransferase (EC 2.7.1.35), encoded by PDXK.
- H2O + O2 + pyridoxamine-phosphate -> H+ + H2O2 + NH3 + pyridoxal-phosphate in the cytosol. pyridoxamine-5'-phosphate:oxygen oxidoreductase (deaminating) (EC 1.4.3.5), encoded by PNPO.
- H2O + pyridoxamine-phosphate -> Pi + pyridoxamine in the cytosol. pyridoxamine-5'-phosphate phosphohydrolase (EC 3.1.3.74), encoded by PHOSPHO2 or PDXP.
- H2O + O2 + pyridoxamine -> H+ + H2O2 + NH3 + pyridoxal in the cytosol. pyridoxamine:oxygen oxidoreductase (deaminating) (EC 1.4.3.5), encoded by PNPO.
- 2 [phosphorylase B] + 4 ATP -> [phosphorylase A] + 4 ADP in the cytosol. ATP:phosphorylase-b phosphotransferase (EC 2.7.11.19), encoded by (PHKA1 and PHKB and PHKG1) or PHKA2 or CALM2 or PHKG2 or CALM3 or CALM1.
- [phosphorylase A] + 4 H2O -> 2 [phosphorylase B] + 4 H+ + 4 Pi in the cytosol. [Phosphorylase a] phosphohydrolase (EC 3.1.3.17), no gene assigned.
- MAM00190c + ATP -> [myosin light chain]-phosphate + ADP in the cytosol. ATP:myosin-light-chain O-phosphotransferase (EC 2.7.11.18), encoded by MYLK or MYLK2 or MYLK3 or MYLK4.
- [myosin light chain]-phosphate + H2O -> MAM00190c + H+ + Pi in the cytosol. [Myosin-light-chain]-phosphate phosphohydrolase (EC 3.1.3.53), no gene assigned.
- [pyruvate dehydrogenase (acetyl transferring)]-phosphate + H2O -> [pyruvate dehydrogenase (acetyl transferring)] + Pi in the cytosol. [Pyruvate dehydrogenase (lipoamide)]-phosphate phosphohydrolase (EC 3.1.3.43), encoded by PDP1 or PDP2.
- [pyruvate dehydrogenase (acetyl transferring)] + ATP -> [pyruvate dehydrogenase (acetyl transferring)]-phosphate + ADP + H+ in the cytosol. ATP:[pyruvate dehydrogenase (lipoamide)] phosphotransferase (EC 2.7.11.2), encoded by PDK4 or PDK2 or PDK3 or PDK1.
- H+ + linolenoyl-CoA + NADH + O2 -> (6Z,9Z,12Z,15Z)-octadecatetraenoyl-CoA + 2 H2O + NAD+ in the cytosol. Fatty Acyl Coenzyme A Desaturase (N-C18:2CoA -> N-C18:3CoA) (EC 1.14.19.1), encoded by FADS2.
- FADH2 + Electron Transfer Flavoprotein Oxidized -> FAD + Electron Transfer Flavoprotein Reduced in the mitochondria. Electron Transfer Flavoprotein, encoded by ETFB and ETFA.
- ubiquinone + Electron Transfer Flavoprotein Reduced -> ubiquinol + Electron Transfer Flavoprotein Oxidized in the mitochondria. Electron Transfer Flavoprotein-Ubiquinone Oxidoreductase (EC 1.5.5.1), encoded by ETFDH.
- H2O + phytanoyl-CoA -> CoA + H+ + Phytanate in the peroxisome. Peroxisomal Acyl Coenzyme A Thioesterase, encoded by ACOT2.
- ATP + CoA + Phytanate -> AMP + phytanoyl-CoA + PPi in the peroxisome. Fatty Acid Activation (C16Br), Peroxisomal, encoded by SLC27A2.
- H2O + phosphatidylinositol-4,5-bisphosphate <-> Pi + 1-phosphatidyl-1D-myo-inositol-5-phosphate in the mitochondria. Phosphatidylinositol-3,4-Bisphosphate 4-Phosphatase (EC 3.1.3.66), encoded by OXSM.
- ATP + 1-phosphatidyl-1D-myo-inositol-5-phosphate -> ADP + H+ + phosphatidylinositol-4,5-bisphosphate in the mitochondria. 1-Phosphatidylinositol 4-Kinase (EC 2.7.1.67), encoded by PI4KB or PI4KA.
- UDP-galactose + ceramide pool -> H+ + UDP + D-galactosyl-N-acylsphingosine in the nucleus. N-Acylsphingosine Galactosyltransferase (EC 2.4.1.47), no gene assigned.
- ceramide pool + PC-LD pool -> SM pool + 1,2-diacylglycerol-LD-PC pool in the nucleus. Sphingomyelin Synthase, no gene assigned.
- H2O + SM pool -> H+ + ceramide pool + phosphocholine in the nucleus. Neutral Sphingomyelinase, encoded by SMPD3.
- ATP + 2-hydroxy-atorvastatin-acid / ortho-hydroxy-atorvastatin acid -> AMP + PPi + 2-hydroxy-atorvastatin-lactone / ortho-hydroxy-atorvastatin lactone in the cytosol. conversion of 2-hydroxy-atorvastatin-acid to its lactone form in hepatocytes, no gene assigned.
- H2O + 2-hydroxy-atorvastatin-lactone / ortho-hydroxy-atorvastatin lactone -> H+ + 2-hydroxy-atorvastatin-acid / ortho-hydroxy-atorvastatin acid in the cytosol. conversion of 2-hydroxy-atorvastatin-lactone to its acid form in hepatocytes (EC 3.1.1.2), encoded by PON3.
- UDP-glucuronate + 2-hydroxy-atorvastatin-acid / ortho-hydroxy-atorvastatin acid -> UDP + 2-hydroxy-atorvastatin-acyl-glucuronide in the endoplasmic reticulum. glucuronidation of 2-hydroxy-atorvastatin-acid in hepatocytes (EC 2.4.1.17), encoded by UGT1A4 or UGT1A3.
- H+ + NADPH + O2 + atorvastatin-acid -> H2O + NADP+ + 2-hydroxy-atorvastatin-acid / ortho-hydroxy-atorvastatin acid in the endoplasmic reticulum. oxidation of atorvastatin acid to 2-hydroxy-atorvastatin-acid in hepatocytes (EC 1.14.13.-, 1.14.14.1), encoded by CYP3A5 or CYP2C8 or CYP3A4.
- UDP-glucuronate + 2-hydroxy-atorvastatin-lactone / ortho-hydroxy-atorvastatin lactone -> H+ + UDP + 2-hydroxy-atorvastatin-lactone-glucuronide in the endoplasmic reticulum. glucuronidation of 2-hydroxy-atorvastatin-lactone in hepatocytes (EC 2.4.1.17), encoded by UGT1A4 or UGT1A3.
- H+ + NADPH + O2 + atorvastatin-lactone -> H2O + NADP+ + 2-hydroxy-atorvastatin-lactone / ortho-hydroxy-atorvastatin lactone in the endoplasmic reticulum. oxidation of atorvastatin lactone to 2-hydroxy-atorvastatin-lactone in hepatocytes (EC 1.14.13.-, 1.14.14.1), encoded by CYP3A5 or CYP3A4.
- H+ + NADPH + O2 + simvastatin lactone form -> NADP+ + 3',5'-dihydrodiol-simvastatin-lactone form in the endoplasmic reticulum. formation of 3,5-dihydrodoil simvastatin (EC 1.14.13.-, 1.14.14.1), encoded by CYP2D6 or CYP3A5 or CYP2C8 or CYP3A4.
- 6'-beta-hydroxy simvastatin lactone -> 3'-hydroxy-simvastatin-lactone form in the endoplasmic reticulum. acid catalyzed rearrangement of 6-beta-hydroxy-simvastatin to 3-hydroxy simvastatin (EC 1.14.13.-, 1.14.14.1), encoded by CYP2D6 or CYP3A5 or CYP2C8 or CYP3A4.
- H+ + NADPH + O2 + atorvastatin-acid -> H2O + NADP+ + 4-hydroxy-atorvastatin-acid / para-hydroxy-atorvastatin acid in the endoplasmic reticulum. oxidation of atorvastatin acid to 4-hydroxy-atorvastatin-acid in hepatocytes (EC 1.14.13.-, 1.14.14.1), encoded by CYP3A5 or CYP2C8 or CYP3A4.
- H2O + 4-hydroxy-atorvastatin-lactone / para-hydroxy-atorvastatin lactone -> H+ + 4-hydroxy-atorvastatin-acid / para-hydroxy-atorvastatin acid in the cytosol. conversion of 4-hydroxy-atorvastatin-lactone to its acid form in hepatocytes (EC 3.1.1.2), encoded by PON3.
- ATP + 4-hydroxy-atorvastatin-acid / para-hydroxy-atorvastatin acid -> AMP + PPi + 4-hydroxy-atorvastatin-lactone / para-hydroxy-atorvastatin lactone in the cytosol. conversion of 4-hydroxy-atorvastatin-lactone to its acid form in hepatocytes, no gene assigned.
- H+ + NADPH + O2 + atorvastatin-lactone -> H2O + NADP+ + 4-hydroxy-atorvastatin-lactone / para-hydroxy-atorvastatin lactone in the endoplasmic reticulum. oxidation of atorvastatin lactone to 4-hydroxy-atorvastatin-lactone in hepatocytes (EC 1.14.13.-, 1.14.14.1), encoded by CYP3A5 or CYP3A4.
- UDP-glucuronate + 5-hydroxy-fluvastatin -> H+ + UDP + 5-hydroxy-fluvastatin-glucuronide in the endoplasmic reticulum. glucuronidation of 5-hydroxy-fluvastatin, no gene assigned.
- H+ + NADPH + O2 + fluvastatin -> H2O + NADP+ + 5-hydroxy-fluvastatin in the endoplasmic reticulum. oxidation of fluvastatin to 5-hydroxy-fluvastatin in hepatocytes (EC 1.14.13.-, 1.14.14.1), encoded by CYP2D6 or CYP2C9 or CYP2C8 or CYP3A4.
- UDP-glucuronate + 5-hydroxy-fluvastatin -> H+ + UDP + 6-hydroxy-fluvastatin-glucuronide in the endoplasmic reticulum. glucuronidation of 6-hydroxy-fluvastatin, no gene assigned.
- NADPH + 2 O2 + 6'-exomethylene-simvastatin-lactone form -> H2O2 + NADP+ + 6'-beta-carboxy-simvastatin-lactone form in the endoplasmic reticulum. oxidation of 6-exomethylene simvastatin to 6-beta-hydroxy carboxy simvastatin lactone form (EC 1.14.13.-, 1.14.14.1), encoded by CYP2D6 or CYP3A5 or CYP2C8 or CYP3A4.
- H+ + H2O + NADPH + O2 + 6'-exomethylene-simvastatin-lactone form -> H2O2 + NADP+ + 6'-beta-hydroxy-methyl-simvastatin-lactone form in the endoplasmic reticulum. oxidation of 6-exomethylene simvastatin to 6-beta-hydroxy methyl simvastatin (EC 1.14.13.-, 1.14.14.1), encoded by CYP2D6 or CYP3A5 or CYP2C8 or CYP3A4.
- H+ + NADPH + O2 + simvastatin lactone form -> H2O + NADP+ + 6'-beta-hydroxy simvastatin lactone in the endoplasmic reticulum. oxidation of simvastatin to 6-beta-hydroxy simvastatin (EC 1.14.13.-, 1.14.14.1), encoded by CYP2D6 or CYP3A5 or CYP2C8 or CYP3A4.
- H+ + NADPH + O2 + simvastatin lactone form -> 2 H2O + NADP+ + 6'-exomethylene-simvastatin-lactone form in the endoplasmic reticulum. oxidation of simvastatin to 6-exomethylene lactone form (EC 1.14.13.-, 1.14.14.1), encoded by CYP2D6 or CYP3A5 or CYP2C8 or CYP3A4.
- H+ + NADPH + O2 + fluvastatin -> H2O + NADP+ + 6-hydroxy-fluvastatin in the endoplasmic reticulum. oxidation of fluvastatin to 6-hydroxy-fluvastatin in hepatocytes (EC 1.14.13.-), encoded by CYP2C9.
- H2O + atorvastatin-lactone -> H+ + atorvastatin-acid in the cytosol. conversion of lactone to acid form of atorvastatin in hepatocytes (EC 3.1.1.2), encoded by PON3.
- ATP + atorvastatin-acid -> AMP + PPi + atorvastatin-lactone in the cytosol. lactonization of atorvastatin in hepatocytes, no gene assigned.
- 2 H2O + atorvastatin-ether-glucuronide -G1 -> 2 glucuronate + atorvastatin-acid in the endoplasmic reticulum. spontaneous conversion of atorvastatin ether glucuronide (G1) to atorvastatin-acid, no gene assigned.
- UDP-glucuronate + atorvastatin-acid -> UDP + atorvastatin-acyl-glucuronide / G2 in the endoplasmic reticulum. glucuronidation of atorvastatin to atorvastatin acyl glucuronide (G2) in hepatocytes (EC 2.4.1.17), encoded by UGT2B7 or UGT1A1 or UGT1A8 or UGT1A4 or UGT1A3.
- atorvastatin-acyl-glucuronide / G2 -> glucuronate + atorvastatin-lactone in the endoplasmic reticulum. spontaneous conversion of glucuronide (G2) to lactone form of atorvastatin, no gene assigned.
- UDP-glucuronate + atorvastatin-lactone -> H+ + UDP + atorvastatin-lactone-ether-glucuronide / G3 in the endoplasmic reticulum. glucuronidation of atorvastatin lactone to atorvastain lactone ether glucuronide (G3) in hepatocytes (EC 2.4.1.17), encoded by UGT2B7 or UGT1A1 or UGT1A8 or UGT1A4 or UGT1A3.
- H2O + atorvastatin-lactone-ether-glucuronide / G3 -> glucuronate + atorvastatin-lactone in the endoplasmic reticulum. spontaneous conversion of atorvastain lactone ether glucuronide (G3) to atorvastatin-lactone in hepatocytes, no gene assigned.
- 2 UDP-glucuronate + atorvastatin-acid -> 2 H+ + 2 UDP + atorvastatin-ether-glucuronide -G1 in the endoplasmic reticulum. glucuronidation of atorvastatin to atorvastatin ether glucuronide (G1) in hepatocytes (EC 2.4.1.17), encoded by UGT1A9 or UGT1A4 or UGT1A3.
- 4 H+ + NADPH + O2 + 3 SAH + fluvastatin -> H2O2 + NADP+ + 3 SAM + N-desisopropyl-fluvastatin in the endoplasmic reticulum. oxidation of fluvastatin to N-desisopropyl-fluvastatin in hepatocytes (EC 1.14.13.-), encoded by CYP2C9.
- UDP-glucuronate + fluvastatin -> H+ + UDP + fluvstatin-glucuronide in the endoplasmic reticulum. glucuronidation of fluvastatin, no gene assigned.
- fluvstatin-glucuronide -> glucuronate + trans-lactone-fluvastatin in the endoplasmic reticulum. spontaneous conversion of glucuronide to trans-lactone-fluvastatin in hepatocytes, no gene assigned.
- H2O + trans-lactone-fluvastatin -> fluvastatin in the endoplasmic reticulum. hydrolysis of lactone to fluvastatin in hepatocytes, no gene assigned.
- ATP + lovastatin-hydroxyacid form -> AMP + PPi + lovastatin lactone form in the cytosol. reconversion of open acid form to lactone form of lovastatin, no gene assigned.
- H2O + lovastatin lactone form -> H+ + lovastatin-hydroxyacid form in the cytosol. conversion of pro-durg lovastatin to active hydroxyacid form in hepatocytes (EC 3.1.1.2), encoded by PON3.
- H+ + NADPH + O2 + 2 SAH + rosuvastatin -> H2O2 + NADP+ + 2 SAM + N-desmethyl-rosuvastatin in the endoplasmic reticulum. demethylation of rosuvastatin in hepatocytes (EC 1.14.13.-), encoded by CYP2C9 or CYP2C19.
- 2 UDP-glucuronate + pitavastatin -> 2 UDP + pitavastatin-glucuronide in the endoplasmic reticulum. glucuronidation of pitavastatin in hepatocytes (EC 2.4.1.17), encoded by UGT1A6 or UGT2B7 or UGT1A1 or UGT1A4 or UGT1A3.
- pitavastatin-glucuronide -> 2 glucuronate + pitavastatin-lactone in the endoplasmic reticulum. spontaneous conversion of glucuronide to lactone form of pitavastatin in hepatocytes, no gene assigned.
- 2 H2O + pitavastatin-lactone -> 2 H+ + pitavastatin in the endoplasmic reticulum. hydrolysis of latone to free acid form of pitavastatin in hepatocytes (EC 3.1.1.2), encoded by PON3.
- H+ + NADPH + 2 O2 + pitavastatin -> H2O2 + NADP+ + pitavastatin-M13 in the endoplasmic reticulum. oxidation of pitavastatin to pitavastatin-M13 in hepatocytes (EC 1.14.13.-, 1.14.14.1), encoded by CYP2C9 or CYP2C8.
- O2 + pitavastatin -> 2 H2O + pitavastatin-M3 in the endoplasmic reticulum. oxidation of pitavastatin to pitavastatin-M3 in hepatocytes (EC 1.14.13.-), encoded by CYP3A4.
- 2 UDP-glucuronate + rosuvastatin -> 2 UDP + rosuvastatin-glucuronide in the endoplasmic reticulum. glucuronidation of rosuvastatin in hepatocytes, no gene assigned.
- rosuvastatin-glucuronide -> 2 glucuronate + rosuvastatin-5S-lactone in the endoplasmic reticulum. spontaneous conversion to rosuvastatin-5S-lactone in hepatocytes, no gene assigned.
- 2 H2O + rosuvastatin-glucuronide -> 2 glucuronate + 2 H+ + rosuvastatin in the endoplasmic reticulum. beta-glucuronidase of rosuvastatin-glucuronide in hepatocytes, no gene assigned.
- H2O + simvastatin-acyl-glucuronide -> glucuronate + H+ + simvastatin dihydroxy acid form in the endoplasmic reticulum. beta-glucuronidation of simvastatin-acyl-glucuronide to simvastatin dihydroxy acid form (EC 3.2.1.31), encoded by GUSB.
- UDP-glucuronate + simvastatin dihydroxy acid form -> UDP + simvastatin-acyl-glucuronide in the endoplasmic reticulum. glucuronidation of the open acid form of simvastatin (EC 2.4.1.17), encoded by UGT1A1 or UGT1A3.
- simvastatin-acyl-glucuronide -> glucuronate + simvastatin lactone form in the endoplasmic reticulum. spontaneous conversion of glucuronide to lactone form of simvastatin, no gene assigned.
- H2O + simvastatin lactone form -> H+ + simvastatin dihydroxy acid form in the cytosol. conversion of simvastatin pro-drug to active form (EC 3.1.1.2), encoded by PON3.
- ATP + simvastatin dihydroxy acid form -> AMP + PPi + simvastatin lactone form in the cytosol. conversion of open acid form to lactone form of simvastatin, no gene assigned.
- ATP + CoA + alpha-muricholic acid -> AMP + PPi + alpha-muricholoyl-CoA in the cytosol. MAR10080, no gene assigned.
- H2O + alpha-muricholoyl-CoA -> CoA + H+ + alpha-muricholic acid in the cytosol. MAR10092, no gene assigned.
- ATP + CoA + beta-muricholic acid -> AMP + PPi + beta-muricholoyl-CoA in the cytosol. MAR10094 (EC 6.2.1.7), no gene assigned.
- H2O + beta-muricholoyl-CoA -> CoA + H+ + beta-muricholic acid in the cytosol. MAR10095, no gene assigned.
- ATP + CoA + omega-muricholic acid -> AMP + PPi + omega-muricholoyl-CoA in the cytosol. MAR10097 (EC 6.2.1.7), no gene assigned.
- H2O + omega-muricholoyl-CoA -> CoA + H+ + omega-muricholic acid in the cytosol. MAR10098, no gene assigned.
- ATP + CoA + hyocholic acid -> AMP + PPi + hyocholoyl-CoA in the cytosol. MAR10105 (EC 6.2.1.7), no gene assigned.
- H2O + hyocholoyl-CoA -> CoA + H+ + hyocholic acid in the cytosol. MAR10106, no gene assigned.
- ATP + CoA + dehydrocholic acid -> AMP + PPi + dehydrocholoyl-CoA in the cytosol. MAR10111 (EC 6.2.1.7), no gene assigned.
- H2O + dehydrocholoyl-CoA -> CoA + H+ + dehydrocholic acid in the cytosol. MAR10112, no gene assigned.